Pathway: Fatty acid metabolism - Enterococcus faecium Aus0085
KEGG pathway efau01212
Organism: Enterococcus faecium Aus0085 (Prokaryotes > Bacteria > Bacilli > Enterococcus)
Projected from a reference pathway through KEGG orthologs, so not all of it need apply to this organism.
Class: Pathway map

## Fatty acid biosynthesis, elongation (module M00083, complete in this genome)
1. Acetyl-[acyl-carrier protein] + Malonyl-[acyl-carrier protein] => Acetoacetyl-[acp]. Acetyl-[acyl-carrier protein] + Malonyl-[acyl-carrier protein] <=> Acetoacetyl-[acp] + CO2 + Acyl-carrier protein (R04355, EC 2.3.1.179). Catalysed by 3-oxoacyl-[acyl-carrier-protein] synthase II: EFAU085_01017.
2. Acetoacetyl-[acp] => (3R)-3-Hydroxybutanoyl-[acyl-carrier protein]. (3R)-3-Hydroxybutanoyl-[acyl-carrier protein] + NADP+ <=> Acetoacetyl-[acp] + NADPH + H+ (R04533, EC 1.1.1.100). Catalysed by 3-oxoacyl-[acyl-carrier protein] reductase: EFAU085_00126, EFAU085_01016.
3. (3R)-3-Hydroxybutanoyl-[acyl-carrier protein] => But-2-enoyl-[acyl-carrier protein]. (3R)-3-Hydroxybutanoyl-[acyl-carrier protein] <=> But-2-enoyl-[acyl-carrier protein] + H2O (R04428, EC 4.2.1.59). Catalysed by 3-hydroxyacyl-[acyl-carrier-protein] dehydratase: fabZ2 (EFAU085_01019), fabZ1 (EFAU085_01320).
4. But-2-enoyl-[acyl-carrier protein] => Butyryl-[acp]. Butyryl-[acp] + NAD+ <=> But-2-enoyl-[acyl-carrier protein] + NADH + H+ (R04429, EC 1.3.1.9). Catalysed by enoyl-[acyl-carrier protein] reductase I: fabI (EFAU085_01319). Alternatively: Butyryl-[acp] + NADP+ <=> But-2-enoyl-[acyl-carrier protein] + NADPH + H+ (R04430, EC 1.3.1.10). Catalysed by enoyl-[acyl-carrier protein] reductase I: fabI.
5. Butyryl-[acp] + Malonyl-[acyl-carrier protein] => 3-Oxohexanoyl-[acp]. Butyryl-[acp] + Malonyl-[acyl-carrier protein] <=> 3-Oxohexanoyl-[acp] + CO2 + Acyl-carrier protein (R04952, EC 2.3.1.179). Catalysed by 3-oxoacyl-[acyl-carrier-protein] synthase II: EFAU085_01017.
6. 3-Oxohexanoyl-[acp] => (3R)-3-Hydroxyhexanoyl-[acyl-carrier protein]. (3R)-3-Hydroxyhexanoyl-[acyl-carrier protein] + NADP+ <=> 3-Oxohexanoyl-[acp] + NADPH + H+ (R04953, EC 1.1.1.100). Catalysed by 3-oxoacyl-[acyl-carrier protein] reductase: EFAU085_00126, EFAU085_01016.
7. (3R)-3-Hydroxyhexanoyl-[acyl-carrier protein] => trans-Hex-2-enoyl-[acp]. (3R)-3-Hydroxyhexanoyl-[acyl-carrier protein] <=> trans-Hex-2-enoyl-[acp] + H2O (R04954, EC 4.2.1.59). Catalysed by 3-hydroxyacyl-[acyl-carrier-protein] dehydratase: fabZ2, fabZ1.
8. trans-Hex-2-enoyl-[acp] => Hexanoyl-[acp]. Hexanoyl-[acp] + NAD+ <=> trans-Hex-2-enoyl-[acp] + NADH + H+ (R04955, EC 1.3.1.9). Catalysed by enoyl-[acyl-carrier protein] reductase I: fabI. Alternatively: Hexanoyl-[acp] + NADP+ <=> trans-Hex-2-enoyl-[acp] + NADPH + H+ (R04956, EC 1.3.1.10). Catalysed by enoyl-[acyl-carrier protein] reductase I: fabI.
9. Hexanoyl-[acp] + Malonyl-[acyl-carrier protein] => 3-Oxooctanoyl-[acp]. Hexanoyl-[acp] + Malonyl-[acyl-carrier protein] <=> 3-Oxooctanoyl-[acp] + CO2 + Acyl-carrier protein (R04957, EC 2.3.1.179). Catalysed by 3-oxoacyl-[acyl-carrier-protein] synthase II: EFAU085_01017.
10. 3-Oxooctanoyl-[acp] => (3R)-3-Hydroxyoctanoyl-[acyl-carrier protein]. (3R)-3-Hydroxyoctanoyl-[acyl-carrier protein] + NADP+ <=> 3-Oxooctanoyl-[acp] + NADPH + H+ (R04536, EC 1.1.1.100). Catalysed by 3-oxoacyl-[acyl-carrier protein] reductase: EFAU085_00126, EFAU085_01016.
11. (3R)-3-Hydroxyoctanoyl-[acyl-carrier protein] => trans-Oct-2-enoyl-[acp]. (3R)-3-Hydroxyoctanoyl-[acyl-carrier protein] <=> trans-Oct-2-enoyl-[acp] + H2O (R04537, EC 4.2.1.59). Catalysed by 3-hydroxyacyl-[acyl-carrier-protein] dehydratase: fabZ2, fabZ1.
12. trans-Oct-2-enoyl-[acp] => Octanoyl-[acp]. Octanoyl-[acp] + NAD+ <=> trans-Oct-2-enoyl-[acp] + NADH + H+ (R04958, EC 1.3.1.9). Catalysed by enoyl-[acyl-carrier protein] reductase I: fabI. Alternatively: Octanoyl-[acp] + NADP+ <=> trans-Oct-2-enoyl-[acp] + NADPH + H+ (R04959, EC 1.3.1.10). Catalysed by enoyl-[acyl-carrier protein] reductase I: fabI.
13. Octanoyl-[acp] + Malonyl-[acyl-carrier protein] => 3-Oxodecanoyl-[acp]. Octanoyl-[acp] + Malonyl-[acyl-carrier protein] <=> 3-Oxodecanoyl-[acp] + CO2 + Acyl-carrier protein (R04960, EC 2.3.1.179). Catalysed by 3-oxoacyl-[acyl-carrier-protein] synthase II: EFAU085_01017.
14. 3-Oxodecanoyl-[acp] => (3R)-3-Hydroxydecanoyl-[acyl-carrier protein]. (3R)-3-Hydroxydecanoyl-[acyl-carrier protein] + NADP+ <=> 3-Oxodecanoyl-[acp] + NADPH (R04534, EC 1.1.1.100). Catalysed by 3-oxoacyl-[acyl-carrier protein] reductase: EFAU085_00126, EFAU085_01016.
15. (3R)-3-Hydroxydecanoyl-[acyl-carrier protein] => trans-Dec-2-enoyl-[acp]. (3R)-3-Hydroxydecanoyl-[acyl-carrier protein] <=> trans-Dec-2-enoyl-[acp] + H2O (R04535, EC 4.2.1.59). Catalysed by 3-hydroxyacyl-[acyl-carrier-protein] dehydratase: fabZ2, fabZ1.
16. trans-Dec-2-enoyl-[acp] => Decanoyl-[acp]. Decanoyl-[acp] + NAD+ <=> trans-Dec-2-enoyl-[acp] + NADH + H+ (R04961, EC 1.3.1.9). Catalysed by enoyl-[acyl-carrier protein] reductase I: fabI. Alternatively: Decanoyl-[acp] + NADP+ <=> trans-Dec-2-enoyl-[acp] + NADPH + H+ (R04962, EC 1.3.1.10). Catalysed by enoyl-[acyl-carrier protein] reductase I: fabI.
17. Decanoyl-[acp] + Malonyl-[acyl-carrier protein] => 3-Oxododecanoyl-[acp]. Decanoyl-[acp] + Malonyl-[acyl-carrier protein] <=> 3-Oxododecanoyl-[acp] + CO2 + Acyl-carrier protein (R04963, EC 2.3.1.179). Catalysed by 3-oxoacyl-[acyl-carrier-protein] synthase II: EFAU085_01017.
18. 3-Oxododecanoyl-[acp] => (3R)-3-Hydroxydodecanoyl-[acyl-carrier protein]. (3R)-3-Hydroxydodecanoyl-[acyl-carrier protein] + NADP+ <=> 3-Oxododecanoyl-[acp] + NADPH + H+ (R04964, EC 1.1.1.100). Catalysed by 3-oxoacyl-[acyl-carrier protein] reductase: EFAU085_00126, EFAU085_01016.
19. (3R)-3-Hydroxydodecanoyl-[acyl-carrier protein] => trans-Dodec-2-enoyl-[acp]. (3R)-3-Hydroxydodecanoyl-[acyl-carrier protein] <=> trans-Dodec-2-enoyl-[acp] + H2O (R04965, EC 4.2.1.59). Catalysed by 3-hydroxyacyl-[acyl-carrier-protein] dehydratase: fabZ2, fabZ1.
20. trans-Dodec-2-enoyl-[acp] => Dodecanoyl-[acyl-carrier protein]. Dodecanoyl-[acyl-carrier protein] + NAD+ <=> trans-Dodec-2-enoyl-[acp] + NADH + H+ (R04724, EC 1.3.1.9). Catalysed by enoyl-[acyl-carrier protein] reductase I: fabI. Alternatively: Dodecanoyl-[acyl-carrier protein] + NADP+ <=> trans-Dodec-2-enoyl-[acp] + NADPH + H+ (R04725, EC 1.3.1.10). Catalysed by enoyl-[acyl-carrier protein] reductase I: fabI.
21. Dodecanoyl-[acyl-carrier protein] + Malonyl-[acyl-carrier protein] => 3-Oxotetradecanoyl-[acp]. Dodecanoyl-[acyl-carrier protein] + Malonyl-[acyl-carrier protein] <=> 3-Oxotetradecanoyl-[acp] + CO2 + Acyl-carrier protein (R04726, EC 2.3.1.179). Catalysed by 3-oxoacyl-[acyl-carrier-protein] synthase II: EFAU085_01017.
22. 3-Oxotetradecanoyl-[acp] => (3R)-3-Hydroxytetradecanoyl-[acyl-carrier protein]. (3R)-3-Hydroxytetradecanoyl-[acyl-carrier protein] + NADP+ <=> 3-Oxotetradecanoyl-[acp] + NADPH + H+ (R04566, EC 1.1.1.100). Catalysed by 3-oxoacyl-[acyl-carrier protein] reductase: EFAU085_00126, EFAU085_01016.
23. (3R)-3-Hydroxytetradecanoyl-[acyl-carrier protein] => trans-Tetradec-2-enoyl-[acp]. (3R)-3-Hydroxytetradecanoyl-[acyl-carrier protein] <=> trans-Tetradec-2-enoyl-[acp] + H2O (R04568, EC 4.2.1.59). Catalysed by 3-hydroxyacyl-[acyl-carrier-protein] dehydratase: fabZ2, fabZ1.
24. trans-Tetradec-2-enoyl-[acp] => Tetradecanoyl-[acp]. Tetradecanoyl-[acp] + NAD+ <=> trans-Tetradec-2-enoyl-[acp] + NADH + H+ (R04966, EC 1.3.1.9). Catalysed by enoyl-[acyl-carrier protein] reductase I: fabI. Alternatively: Tetradecanoyl-[acp] + NADP+ <=> trans-Tetradec-2-enoyl-[acp] + NADPH + H+ (R04967, EC 1.3.1.10). Catalysed by enoyl-[acyl-carrier protein] reductase I: fabI.
25. Tetradecanoyl-[acp] + Malonyl-[acyl-carrier protein] => 3-Oxohexadecanoyl-[acp]. Tetradecanoyl-[acp] + Malonyl-[acyl-carrier protein] <=> 3-Oxohexadecanoyl-[acp] + CO2 + Acyl-carrier protein (R04968, EC 2.3.1.179). Catalysed by 3-oxoacyl-[acyl-carrier-protein] synthase II: EFAU085_01017.
26. 3-Oxohexadecanoyl-[acp] => (3R)-3-Hydroxypalmitoyl-[acyl-carrier protein]. (3R)-3-Hydroxypalmitoyl-[acyl-carrier protein] + NADP+ <=> 3-Oxohexadecanoyl-[acp] + NADPH + H+ (R04543, EC 1.1.1.100). Catalysed by 3-oxoacyl-[acyl-carrier protein] reductase: EFAU085_00126, EFAU085_01016.
27. (3R)-3-Hydroxypalmitoyl-[acyl-carrier protein] => trans-Hexadec-2-enoyl-[acp]. (3R)-3-Hydroxypalmitoyl-[acyl-carrier protein] <=> trans-Hexadec-2-enoyl-[acp] + H2O (R04544, EC 4.2.1.59). Catalysed by 3-hydroxyacyl-[acyl-carrier-protein] dehydratase: fabZ2, fabZ1.
28. trans-Hexadec-2-enoyl-[acp] => Hexadecanoyl-[acp]. Hexadecanoyl-[acp] + NAD+ <=> trans-Hexadec-2-enoyl-[acp] + NADH + H+ (R04969, EC 1.3.1.9). Catalysed by enoyl-[acyl-carrier protein] reductase I: fabI. Alternatively: Hexadecanoyl-[acp] + NADP+ <=> trans-Hexadec-2-enoyl-[acp] + NADPH + H+ (R04970, EC 1.3.1.10). Catalysed by enoyl-[acyl-carrier protein] reductase I: fabI.

## Fatty acid biosynthesis, initiation (module M00082, complete in this genome)
1. Acetyl-CoA => Malonyl-CoA. ATP + Acetyl-CoA + HCO3- <=> ADP + Orthophosphate + Malonyl-CoA (R00742, EC 6.4.1.2). Catalysed by acetyl-CoA carboxylase, biotin carboxylase subunit: EFAU085_01020; acetyl-CoA carboxylase carboxyl transferase subunit alpha: accA (EFAU085_01022); acetyl-CoA carboxylase carboxyl transferase subunit beta: accD (EFAU085_01021); acetyl-CoA carboxylase biotin carboxyl carrier protein: EFAU085_01018.
2. Malonyl-CoA => Malonyl-[acyl-carrier protein]. Malonyl-CoA + Acyl-carrier protein <=> CoA + Malonyl-[acyl-carrier protein] (R01626, EC 2.3.1.39). Catalysed by [acyl-carrier-protein] S-malonyltransferase: EFAU085_01015.
3. From the substrate of step 1: Acetyl-CoA => Acetyl-[acyl-carrier protein]. Reaction R01624. No gene is listed for this step.
4. Acetyl-[acyl-carrier protein] + Malonyl-[acyl-carrier protein] => Acetoacetyl-[acp]. Reaction R04355 (EFAU085_01017), as in step 1 of module M00083.
Alternative to steps 3-4: Acetyl-CoA + Malonyl-[acyl-carrier protein] => Acetoacetyl-[acp]. Acetyl-CoA + Malonyl-[acyl-carrier protein] <=> Acetoacetyl-[acp] + CoA + CO2 (R10707, EC 2.3.1.180). Catalysed by 3-oxoacyl-[acyl-carrier-protein] synthase III: EFAU085_01013.

## Further reactions
Hexadecanoyl-[acp] => 3-Oxostearoyl-[acp]. Hexadecanoyl-[acp] + Malonyl-[acyl-carrier protein] <=> 3-Oxostearoyl-[acp] + Acyl-carrier protein + CO2 (R07762, EC 2.3.1.179). Catalysed by 3-oxoacyl-[acyl-carrier-protein] synthase II: EFAU085_01017.
3-Oxostearoyl-[acp] => (3R)-3-Hydroxyoctadecanoyl-[acyl-carrier protein]. 3-Oxostearoyl-[acp] + NADPH + H+ <=> (3R)-3-Hydroxyoctadecanoyl-[acyl-carrier protein] + NADP+ (R07763, EC 1.1.1.100). Catalysed by 3-oxoacyl-[acyl-carrier protein] reductase: EFAU085_00126, EFAU085_01016.
(3R)-3-Hydroxyoctadecanoyl-[acyl-carrier protein] => (2E)-Octadecenoyl-[acp]. (3R)-3-Hydroxyoctadecanoyl-[acyl-carrier protein] <=> (2E)-Octadecenoyl-[acp] + H2O (R07764, EC 2.3.1.-, 4.2.1.-). Catalysed by 3-hydroxyacyl-[acyl-carrier-protein] dehydratase: fabZ2, fabZ1.
(2E)-Octadecenoyl-[acp] => Octadecanoyl-[acyl-carrier protein]. (2E)-Octadecenoyl-[acp] + NADH + H+ <=> Octadecanoyl-[acyl-carrier protein] + NAD+ (R07765, EC 1.3.1.9). Catalysed by enoyl-[acyl-carrier protein] reductase I: fabI.

## Modules complete in this genome
Fatty acid biosynthesis, initiation (M00082)
Fatty acid biosynthesis, elongation (M00083)
